Lipopolysaccharide biosynthesis in Bifidobacterium thermacidophilum (metagenomic species pangenome msp_1099c)
Subsystem of Gut microbiome atlas model msp_1099c, a genome-scale metabolic model of Bifidobacterium thermacidophilum (metagenomic species pangenome msp_1099c). It holds 3 reactions.
The model file names no subsystems; reactions are grouped by the subsystem or pathway that their identifiers have in BiGG, VMH, KEGG or MetaCyc, so a group may be only a fragment of its pathway.

1. ATP:2,3,2',3'-tetrakis(3-hydroxytetradecanoyl)-D-glucosaminyl-beta-, EC 2.7.1.130
   ATP + Lipid A disaccharide => ADP + Lipid IV(A)  (cytosol)

2. UDP-3-O-(3-hydroxymyristoyl)glucosamine acyltransferase, EC 2.3.1.-
   UDP-3-O-(beta-hydroxymyristoyl)-D-glucosamine + HMA => H+ + UDP-2,3-bis(3-hydroxytetradecanoyl)glucosamine + ACP  (cytosol)

3. Endotoxin Synthesis (lauroyl transferase), EC 2.3.1.-
   kdo2-lipid iva + Dodecanoyl-ACP => Lauroyl-KDO2-lipid IV(A) + ACP  (cytosol)